CBE_2026 (Harry-Pollitt/cbe_draft_gem): Arginine and proline metabolism
Organism: an organism or community that the file does not name
30 reactions and 40 genes.
The model file names no subsystems; reactions are grouped by the subsystem or pathway that their identifiers have in BiGG, VMH, KEGG or MetaCyc, so a group may be only a fragment of its pathway.

1. Acetylornithine deacetylase (ACODA), EC 3.5.1.14, 3.5.1.16, 3.5.1.17
   N2-Acetyl-L-ornithine + H2O → Acetate + Ornithine  (cytosol)
   Genes: LKBDOH_02396 or LKBDOH_03536

2. Acetylornithine transaminase (ACOTA), EC 2.6.1.11
   N2-Acetyl-L-ornithine + 2-Oxoglutarate ⇌ N-Acetyl-L-glutamate 5-semialdehyde + L-Glutamate  (cytosol)
   Genes: LKBDOH_02489 or LKBDOH_03550

3. N-acetyl-g-glutamyl-phosphate reductase (AGPR), EC 1.2.1.38
   N-Acetyl-L-glutamate 5-semialdehyde + NADP+ + Phosphate ⇌ N-Acetyl-L-glutamyl 5-phosphate + H+ + NADPH  (cytosol)
   Genes: LKBDOH_02486

4. N-acetylglutamate synthase (ACGS), EC 6.3.4.16, 2.3.1.1, 2.3.1.183
   Acetyl-CoA + L-Glutamate → N-Acetyl-L-glutamate + CoA + H+  (cytosol)
   Genes: LKBDOH_02487

5. Acetylglutamate kinase (ACGK), EC 2.7.2.8
   N-Acetyl-L-glutamate + ATP → N-Acetyl-L-glutamyl 5-phosphate + ADP  (cytosol)
   Genes: LKBDOH_02488

6. Glutamate 5-kinase (GLU5K), EC 2.7.2.11
   ATP + L-Glutamate → ADP + L-Glutamate 5-phosphate  (cytosol)
   Genes: LKBDOH_03919 or LKBDOH_04486

7. Glutamate-5-semialdehyde dehydrogenase (G5SD), EC 1.2.1.41
   L-Glutamate 5-phosphate + H+ + NADPH → L-Glutamate 5-semialdehyde + NADP+ + Phosphate  (cytosol)
   Genes: LKBDOH_03918

8. L-glutamate 5-semialdehyde dehydratase (spontaneous) (G5SADs)
   L-Glutamate 5-semialdehyde → 1-Pyrroline-5-carboxylate + H2O + H+  (cytosol)
   Genes: none (spontaneous)

9. 1-pyrroline-5-carboxylate dehydrogenase (P5CD), EC 1.2.1.88, 1.2.1.3, 1.5.1.12
   1-Pyrroline-5-carboxylate + 2 H2O + NAD+ → L-Glutamate + H+ + NADH  (cytosol)
   Genes: LKBDOH_01359

10. Pyrroline-5-carboxylate reductase (P5CR), EC 1.5.1.2
   1-Pyrroline-5-carboxylate + 2 H+ + NADPH → NADP+ + L-Proline  (cytosol)
   Genes: LKBDOH_00412 or LKBDOH_00609 or LKBDOH_04487

11. Proline oxidase  L proline  NAD (PRO1x), EC 1.5.1.2, 1.5.99.8
   NAD+ + L-Proline → 1-Pyrroline-5-carboxylate + 2 H+ + NADH  (cytosol)
   Genes: LKBDOH_03684

12. Adenosylmethionine decarboxylase (ADMDC), EC 4.1.1.50
   S-Adenosyl-L-methionine + H+ → S-Adenosylmethioninamine + CO2  (cytosol)
   Genes: LKBDOH_00116

13. Spermidine synthase (SPMS), EC 2.5.1.16
   S-Adenosylmethioninamine + Putrescine → 5-Methylthioadenosine + H+ + Spermidine  (cytosol)
   Genes: LKBDOH_01323

14. Methylthioadenosine nucleosidase (MTAN), EC 3.2.2.9, 3.2.2.16
   5-Methylthioadenosine + H2O → 5-Methylthio-D-ribose + Adenine  (cytosol)
   Genes: LKBDOH_00345

15. 5-methylthioribose kinase (MTRK), EC 2.7.1.100
   5-Methylthio-D-ribose + ATP → 5-Methylthio-5-deoxy-D-ribose 1-phosphate + ADP + H+  (cytosol)
   Genes: LKBDOH_03877

16. 5-methylthioribose-1-phosphate isomerase (MTRI), EC 5.3.1.23
   5-Methylthio-5-deoxy-D-ribose 1-phosphate ⇌ 5-Methylthio-5-deoxy-D-ribulose 1-phosphate  (cytosol)
   Genes: LKBDOH_03878

17. 5-Methylthio-5-deoxy-D-ribulose 1-phosphate dehydratase (MDRPD), EC 4.2.1.109
   5-Methylthio-5-deoxy-D-ribulose 1-phosphate → 2,3-diketo-5-methylthio-1-phosphopentane + H2O  (cytosol)
   Genes: LKBDOH_03872

18. Aminopeptidase (pro-gly) (AMPTASEPG), EC 3.4.11.2
   H2O + L-Prolinylglycine → Glycine + L-Proline  (cytosol)
   Genes: LKBDOH_00582 or LKBDOH_02754

19. Argininosuccinate synthase (ARGSS), EC 6.3.4.5
   L-Aspartate + ATP + L-Citrulline → AMP + N(omega)-(L-Arginino)succinate + H+ + Diphosphate  (cytosol)
   Genes: LKBDOH_00079

20. Argininosuccinate lyase (ARGSL), EC 4.3.2.1
   N(omega)-(L-Arginino)succinate ⇌ L-Arginine + Fumarate  (cytosol)
   Genes: LKBDOH_00080

21. Arginine decarboxylase (ARGDC), EC 4.1.1.19
   L-Arginine + H+ → Agmatine + CO2  (cytosol)
   Genes: LKBDOH_03830

22. Agmatinase (AGMT), EC 3.5.3.11, 3.5.3.1
   Agmatine + H2O → Putrescine + Urea  (cytosol)
   Genes: LKBDOH_01322

23. Putrescine Transaminase (PTRCTA), EC 2.6.1.82, 2.6.1.29
   2-Oxoglutarate + Putrescine → 4-Aminobutanal + L-Glutamate  (cytosol)
   Genes: LKBDOH_02314

24. Aminobutyraldehyde dehydrogenase (ABUTD), EC 1.2.1.3, 1.2.1.-, 1.2.1.19
   4-Aminobutanal + H2O + NAD+ → 4-Aminobutanoate + 2 H+ + NADH  (cytosol)
   Genes: LKBDOH_00057 or LKBDOH_00920 or LKBDOH_01577 or LKBDOH_03165

25. 4-aminobutyrate transaminase (ABTA), EC 2.6.1.19
   4-Aminobutanoate + 2-Oxoglutarate → L-Glutamate + Succinic semialdehyde  (cytosol)
   Genes: LKBDOH_03517 or LKBDOH_03550

26. Succinate-semialdehyde dehydrogenase (NADP) (SSALy), EC 1.2.1.26, 1.2.1.16, 1.2.1.79, 1.1.1.21
   H2O + NADP+ + Succinic semialdehyde → 2 H+ + NADPH + Succinate  (cytosol)
   Genes: LKBDOH_03516

27. Carbamoyl-phosphate synthase (glutamine-hydrolysing) (CBPS), EC 6.3.4.16, 6.3.5.5
   2 ATP + L-Glutamine + H2O + Bicarbonate → 2 ADP + Carbamoyl phosphate + L-Glutamate + 2 H+ + Phosphate  (cytosol)
   Genes: LKBDOH_03254 or (LKBDOH_02139 and LKBDOH_02140) or (LKBDOH_02490 and LKBDOH_02491)

28. Trans-4-Hydroxy-L-proline:NAD+ 5-oxidoreductase Arginine and proline metabolism EC:1.5.1.2 (HPROx), EC 1.5.1.12
   Trans 4 Hydroxy L proline + NAD+ ⇌ L 1 Pyrroline 3 hydroxy 5 carboxylate + 2 H+ + NADH  (cytosol)

29. PY5CDHE, EC 1.2.1.88, 1.5.1.12
   L 1 Pyrroline 3 hydroxy 5 carboxylate + 2 H2O + NADP+ → L erythro 4 Hydroxyglutamate + H+ + NADPH  (cytosol)

30. L erythro 4 Hydroxyglutamate2 oxoglutarate aminotransferase (EHGLAT), EC 2.6.1.23
   2-Oxoglutarate + L erythro 4 Hydroxyglutamate → 4 Hydroxy 2 oxoglutarate + L-Glutamate  (cytosol)
   Genes: LKBDOH_03252

Genes: LKBDOH_03517, LKBDOH_03550, LKBDOH_00057, LKBDOH_00920, LKBDOH_01577, LKBDOH_03165, LKBDOH_02488, LKBDOH_02487, LKBDOH_02396, LKBDOH_03536, LKBDOH_02489, LKBDOH_00116, LKBDOH_01322, LKBDOH_02486, LKBDOH_00582, LKBDOH_02754, LKBDOH_03830, LKBDOH_00080, LKBDOH_00079, LKBDOH_03254, LKBDOH_02139, LKBDOH_02140, LKBDOH_02490, LKBDOH_02491, LKBDOH_03252, LKBDOH_03918, LKBDOH_03919, LKBDOH_04486, LKBDOH_03872, LKBDOH_00345, LKBDOH_03878, LKBDOH_03877, LKBDOH_01359, LKBDOH_00412, LKBDOH_00609, LKBDOH_04487, LKBDOH_03684, LKBDOH_02314, LKBDOH_01323, LKBDOH_03516